One subsystem of YT_bin_21_pep (JianfengLiu1/Biohydrogen_GEMs_iMeta), a genome-scale metabolic model of an organism or community that the file does not name: 4 reactions and 1 gene.
The model file names no subsystems; reactions are grouped by the subsystem or pathway that their identifiers have in BiGG, VMH, KEGG or MetaCyc, so a group may be only a fragment of its pathway.

1. Acyl-CoA dehydrogenase (butanoyl-CoA), EC 1.3.1.44, 1.3.1.9, 1.3.99.2
   Crotonoyl-CoA + H+ + NADH → Butanoyl-CoA + NAD+  (cytosol)
   Genes: YT_bin_21_GM000907

2. Acyl-CoA dehydrogenase (hexanoyl-CoA), EC 1.3.1.44
   H+ + Trans-Hex-2-enoyl-CoA + NADH ⇌ Hexanoyl-CoA (n-C6:0CoA) + NAD+  (cytosol)
   Genes: YT_bin_21_GM000907

3. Acyl-CoA dehydrogenase (octanoyl-CoA), EC 1.3.99.3
   NAD+ + Octanoyl-CoA (n-C8:0CoA) ⇌ H+ + NADH + Trans-Oct-2-enoyl-CoA  (cytosol)
   Genes: YT_bin_21_GM000907

4. Acyl-CoA dehydrogenase (tetradecanoyl-CoA), EC 1.3.99.3
   NAD+ + Tetradecanoyl-CoA (n-C14:0CoA) ⇌ H+ + NADH + Trans-Tetradec-2-enoyl-CoA  (cytosol)
   Genes: YT_bin_21_GM000907

Subsystem: Fatty Acid Degradation